# Fatty acid metabolism - Methanospirillum hungatei
KEGG pathway mhu01212
Organism: Methanospirillum hungatei (Prokaryotes > Archaea > Methanobacteriota > Methanospirillum)
Derived from the reference map by orthology, which does not show that the pathway is active here.
Class: Pathway map

Reactions:
- Acetoacetyl-[acp] => (3R)-3-Hydroxybutanoyl-[acyl-carrier protein]. (3R)-3-Hydroxybutanoyl-[acyl-carrier protein] + NADP+ <=> Acetoacetyl-[acp] + NADPH + H+ (R04533, EC 1.1.1.100). Catalysed by 3-oxoacyl-[acyl-carrier protein] reductase: Mhun_3114, Mhun_3155.
- 3-Oxohexanoyl-[acp] => (3R)-3-Hydroxyhexanoyl-[acyl-carrier protein]. (3R)-3-Hydroxyhexanoyl-[acyl-carrier protein] + NADP+ <=> 3-Oxohexanoyl-[acp] + NADPH + H+ (R04953, EC 1.1.1.100). Catalysed by 3-oxoacyl-[acyl-carrier protein] reductase: Mhun_3114, Mhun_3155.
- 3-Oxooctanoyl-[acp] => (3R)-3-Hydroxyoctanoyl-[acyl-carrier protein]. (3R)-3-Hydroxyoctanoyl-[acyl-carrier protein] + NADP+ <=> 3-Oxooctanoyl-[acp] + NADPH + H+ (R04536, EC 1.1.1.100). Catalysed by 3-oxoacyl-[acyl-carrier protein] reductase: Mhun_3114, Mhun_3155.
- 3-Oxodecanoyl-[acp] => (3R)-3-Hydroxydecanoyl-[acyl-carrier protein]. (3R)-3-Hydroxydecanoyl-[acyl-carrier protein] + NADP+ <=> 3-Oxodecanoyl-[acp] + NADPH (R04534, EC 1.1.1.100). Catalysed by 3-oxoacyl-[acyl-carrier protein] reductase: Mhun_3114, Mhun_3155.
- 3-Oxododecanoyl-[acp] => (3R)-3-Hydroxydodecanoyl-[acyl-carrier protein]. (3R)-3-Hydroxydodecanoyl-[acyl-carrier protein] + NADP+ <=> 3-Oxododecanoyl-[acp] + NADPH + H+ (R04964, EC 1.1.1.100). Catalysed by 3-oxoacyl-[acyl-carrier protein] reductase: Mhun_3114, Mhun_3155.
- 3-Oxotetradecanoyl-[acp] => (3R)-3-Hydroxytetradecanoyl-[acyl-carrier protein]. (3R)-3-Hydroxytetradecanoyl-[acyl-carrier protein] + NADP+ <=> 3-Oxotetradecanoyl-[acp] + NADPH + H+ (R04566, EC 1.1.1.100). Catalysed by 3-oxoacyl-[acyl-carrier protein] reductase: Mhun_3114, Mhun_3155.
- 3-Oxohexadecanoyl-[acp] => (3R)-3-Hydroxypalmitoyl-[acyl-carrier protein]. (3R)-3-Hydroxypalmitoyl-[acyl-carrier protein] + NADP+ <=> 3-Oxohexadecanoyl-[acp] + NADPH + H+ (R04543, EC 1.1.1.100). Catalysed by 3-oxoacyl-[acyl-carrier protein] reductase: Mhun_3114, Mhun_3155.
- 3-Oxohexanoyl-CoA <=> Butanoyl-CoA + Acetyl-CoA. Acetyl-CoA + Butanoyl-CoA <=> CoA + 3-Oxohexanoyl-CoA (R01177, EC 2.3.1.9). Catalysed by acetyl-CoA C-acetyltransferase: Mhun_0150.
- Acetoacetyl-CoA <=> Acetyl-CoA. 2 Acetyl-CoA <=> CoA + Acetoacetyl-CoA (R00238, EC 2.3.1.9). Catalysed by acetyl-CoA C-acetyltransferase: Mhun_0150.
- Hexadecanoic acid => Palmitoyl-CoA. ATP + Hexadecanoic acid + CoA <=> AMP + Palmitoyl-CoA + Diphosphate (R01280, EC 6.2.1.3). Catalysed by long-chain-fatty-acid---CoA ligase: Mhun_2450, Mhun_3158.
- 3-Oxostearoyl-[acp] => (3R)-3-Hydroxyoctadecanoyl-[acyl-carrier protein]. 3-Oxostearoyl-[acp] + NADPH + H+ <=> (3R)-3-Hydroxyoctadecanoyl-[acyl-carrier protein] + NADP+ (R07763, EC 1.1.1.100). Catalysed by 3-oxoacyl-[acyl-carrier protein] reductase: Mhun_3114, Mhun_3155.

Modules complete in this genome:
- beta-Oxidation, acyl-CoA synthesis (M00086)
